Transport, Outer Membrane in Parapedobacter koreensis Jip14
Subsystem of EMBL GEMs Parapedobacter koreensis Jip14, a genome-scale metabolic model of Parapedobacter koreensis Jip14. It holds 19 reactions and 9 genes.
The model file names no subsystems; reactions are grouped by the subsystem or pathway that their identifiers have in BiGG, VMH, KEGG or MetaCyc, so a group may be only a fragment of its pathway.

1. 3,4DHBZt2 (3_4DHBZt2)
   3,4-Dihydroxybenzoate [extracellular space] <-> 3,4-Dihydroxybenzoate [periplasm]

2. 4-Hydroxybenzoate transport (extracellular) (4HBZtex)
   4-Hydroxybenzoate [extracellular space] <-> 4-Hydroxybenzoate [periplasm]
   Genes: WP_090603822.1 or WP_090608286.1

3. Arsenate transporter (extracellular to periplasm) (ASO4tex)
   Arsenate [extracellular space] <-> Arsenate [periplasm]
   Genes: WP_090603822.1 or WP_090608286.1

4. Butanol transport via diffusion (extracellular to periplasm) (BTOHtex)
   Butanol [extracellular space] <-> Butanol [periplasm]
   Genes: WP_090603822.1 or WP_090608286.1

5. Benzoate transport via diffusion (extracellular to periplasm) (BZtex)
   Benzoate [extracellular space] <-> Benzoate [periplasm]
   Genes: WP_090603822.1 or WP_090608286.1

6. CHOLS LPAREN ex RPAREN (CHOLS_ex)
   Choline sulfate [extracellular space] <-> Choline sulfate [periplasm]
   Genes: WP_090604583.1

7. Fe-enterobactin transport via ton system (extracellular) (FEENTERtonex)
   Fe-enterobactin [extracellular space] + H+ [periplasm] -> H+ [cytosol] + Fe-enterobactin [periplasm]

8. Guanine transport via diffusion (extracellular to periplasm) (GUAtex)
   Guanine [extracellular space] <-> Guanine [periplasm]
   Genes: WP_090603822.1 or WP_090608286.1

9. 4-hydroxyphenylacetate transport via diffusion (extracellular to periplasm) (HPAtex)
   4-Hydroxyphenylacetate [extracellular space] <-> 4-Hydroxyphenylacetate [periplasm]
   Genes: WP_090604546.1

10. Isobutyrate transport via diffusion (extracellular to periplasm) (IBTtex)
   Isobutyrate [extracellular space] <-> Isobutyrate [periplasm]
   Genes: WP_090603822.1 or WP_090608286.1

11. KDO(2)-lipid IV A transport via vector (periplasm to extracellular) (K2L4Atex)
   KDO(2)-lipid IV(A) [periplasm] -> KDO(2)-lipid IV(A) [extracellular space]

12. Nitrogen exchange, diffusion (extra-organism to periplasm) (N2tex)
   Nitrogen [extracellular space] <-> Nitrogen [periplasm]
   Genes: WP_090603822.1 or WP_090608286.1

13. Protoheme transport irreversible out via diffusion (periplasm to extracellular) (PHEMEtiex)
   Protoheme [periplasm] -> Protoheme [extracellular space]

14. Salmochelin S4 Fe III transport via ton system extracellular (SALCHS4FEtonex)
   H+ [periplasm] + Salmochelin-S4-Fe-III [extracellular space] -> H+ [cytosol] + Salmochelin-S4-Fe-III [periplasm]

15. Toluene  outer membrane porin transport (TOLtex)
   Toluene [extracellular space] <-> Toluene [periplasm]
   Genes: WP_090603146.1 or WP_090603822.1 or WP_090608286.1

16. Novobiocin transport via diffusion (extracellular to periplasm) (NOVBCNtex)
   Novobiocin [extracellular space] <-> Novobiocin [periplasm]
   Genes: none (spontaneous)

17. Novobiocin transport via TolC system (NOVBCNtpp)
   H+ [periplasm] + Novobiocin [periplasm] -> H+ [cytosol] + Novobiocin [extracellular space]
   Genes: (WP_090602186.1 and WP_090604925.1 and WP_090604928.1) or (WP_090604925.1 and WP_090604926.1 and WP_090604928.1)

18. Rifampin transport via diffusion (extracellular to periplasm) (RFAMPtex)
   Rifampin [extracellular space] <-> Rifampin [periplasm]
   Genes: none (spontaneous)

19. Rifampin transport via TolC system (RFAMPtpp)
   H+ [periplasm] + Rifampin [periplasm] -> H+ [cytosol] + Rifampin [extracellular space]
   Genes: (WP_090602186.1 and WP_090604925.1 and WP_090604928.1) or (WP_090604925.1 and WP_090604926.1 and WP_090604928.1)